Methionine Metabolism in Ruminococcus torques ATCC 27756
Subsystem of EMBL GEMs Ruminococcus torques ATCC 27756, a genome-scale metabolic model of Ruminococcus torques ATCC 27756. It holds 7 reactions and 5 genes.
The model file names no subsystems; reactions are grouped by the subsystem or pathway that their identifiers have in BiGG, VMH, KEGG or MetaCyc, so a group may be only a fragment of its pathway.

1. Homoserine O trans acetylase, EC 2.3.1.31
   Acetyl-CoA + L-Homoserine ⇌ CoA + O Acetyl L homoserine  (cytosol)
   Genes: WP_009242194.1

2. O acetylhomoserine  thiol  lyase, EC 2.5.1.49
   Hydrogen sulfide + O Acetyl L homoserine → Acetate + H+ + L-Homocysteine  (cytosol)
   Genes: WP_009242186.1

3. Methionine synthase, EC 2.1.1.13
   5-Methyltetrahydrofolate + L-Homocysteine → H+ + L-Methionine + 5,6,7,8-Tetrahydrofolate  (cytosol)
   Genes: WP_004844944.1

4. Methionine adenosyltransferase, EC 2.5.1.6
   ATP + H2O + L-Methionine → S-Adenosyl-L-methionine + Phosphate + Diphosphate  (cytosol)
   Genes: WP_044998252.1

5. Cytosine 5 methyltransferase, EC 2.1.1.37
   S-Adenosyl-L-methionine + Cytosine ⇌ S-Adenosyl-L-homocysteine + H+ + 5-Methylcytosine  (cytosol)
   Genes: WP_004845646.1

6. Homoserine O-succinyltransferase, EC 2.3.1.46
   L-Homoserine + Succinyl-CoA → CoA + O-Succinyl-L-homoserine  (cytosol)
   Genes: WP_009242194.1

7. O succinylhomoserine lyase  H2S, EC 2.5.1.-, 2.5.1.48
   Hydrogen sulfide + O-Succinyl-L-homoserine → L-Homocysteine + Succinate  (cytosol)